One subsystem of 210.8698 (emmamglass/PATHGENN), a genome-scale metabolic model of Helicobacter pylori: 3 reactions and 5 genes.
The model file names no subsystems; reactions are grouped by the subsystem or pathway that their identifiers have in BiGG, VMH, KEGG or MetaCyc, so a group may be only a fragment of its pathway.
Gene identifiers with a prefix, such as hpo:HMPREF4655_21138, appear to be sequence matches in KEGG and can belong to other species.

reaction | equation | compartment | EC | gene rule | PMID
Acetyl-Coa:Phosphate Acetyltransferase | Acetyl-CoA + Phosphate ⇌ Acetylphosphate + CoA | cytosol | 2.3.1.8 | hpo:HMPREF4655_21138 or hpa:HPAG1_0885 | -
Acetate Kinase (Ec:2.7.2.1) | ATP + Acetate ⇌ ADP + Acetylphosphate | cytosol | 2.7.2.1, 2.7.2.15 | hcn:HPB14_04390 or hpyd:HPOKI128_04335 | -
(5-L-Glutamyl)-Peptide:Taurine 5-Glutamyltransferase | Taurine + (5-L-Glutamyl)-peptide ⇌ 5-Glutamyl-taurine + Peptide | cytosol | 2.3.2.2 | hey:MWE_1302 | -

Subsystem: Taurine and hypotaurine metabolism